One subsystem of Path2Models BMID000000142760, a genome-scale metabolic model of Mycobacterium massiliense str. GO 06: 9 reactions and 17 genes.
The model assigns no subsystems; reactions are grouped by the KEGG pathway of their KEGG reaction, so a group may be only a fragment of its pathway. Arrows are two-way because the pipeline did not curate directions.

1. L-Alanine:NAD+ oxidoreductase (deaminating), EC 1.4.1.1
   H2O + L-alanine zwitterion + NAD(+) <=> H(+) + NADH(2-) + NH4(+) + pyruvate  (intracellular)
   Genes: MYCMA_1702 or MYCMA_2385

2. L-glutamate:NAD+ oxidoreductase (deaminating), EC 1.4.1.2, 1.4.1.3, 1.4.1.4
   H2O + NAD(+) + L-glutamate <=> H(+) + NADH(2-) + NH4(+) + 2-oxoglutarate  (intracellular)
   Genes: MYCMA_0421 or MYCMA_0855 or MYCMA_2095 or MYCMA_0057 or MYCMA_0058 or MYCMA_1350

3. Taurine, 2-oxoglutarate:O2 oxidoreductase (sulfite-forming), EC 1.14.11.17
   CO(2) + ammonioacetaldehyde + succinate(2-) + HSO(3)(-) <=> 2-oxoglutarate + taurine + dioxygen  (intracellular)
   Genes: MYCMA_0054 or MYCMA_1988 or MYCMA_2342

4. taurine:2-oxoglutarate aminotransferase, EC 2.6.1.55
   2-oxoglutarate + taurine <=> sulfoacetaldehyde + L-glutamate  (intracellular)
   Genes: MYCMA_0928 or MYCMA_2408

5. 3-Sulfo-L-alanine carboxy-lyase (taurine-forming), EC 4.1.1.-, 4.1.1.15, 4.1.1.29
   H(+) + L-cysteate(1-) <=> CO(2) + taurine  (intracellular)
   Genes: MYCMA_2055

6. 3-Sulfino-L-alanine carboxy-lyase, EC 4.1.1.15, 4.1.1.29
   H(+) + 3-sulfino-L-alanine <=> CO(2) + hypotaurine zwitterion  (intracellular)
   Genes: MYCMA_2055

7. (5-L-glutamyl)-peptide:taurine 5-glutamyltransferase, EC 2.3.2.2
   taurine + (5-L-Glutamyl)-peptide <=> a peptide + 5-Glutamyl-taurine  (intracellular)
   Genes: MYCMA_1526

8. acetyl-CoA:phosphate acetyltransferase, EC 2.3.1.8
   CoA + acetyl phosphate(2-) <=> acetyl-CoA(4-) + phosphate  (intracellular)
   Genes: MYCMA_2353

9. ATP:acetate phosphotransferase, EC 2.7.2.1, 2.7.2.15
   acetyl phosphate(2-) + ADP <=> acetate + ATP  (intracellular)
   Genes: MYCMA_2352

Subsystem: Taurine and hypotaurine metabolism